lupulone and humulone biosynthesis in an organism or community that the file does not name
Subsystem of AOryzifermentans (Anna-cell/mimeco), a genome-scale metabolic model of an organism or community that the file does not name. It holds 3 reactions and 3 genes.

1. Acetate:CoA ligase (AMP-forming), EC 6.2.1.1
   ATP + CoA + Acetate -> PPi + H+ + AMP + Acetyl-CoA  (cytosol)
   Genes: WP_089178557.1 or WP_089178721.1 or WP_089179623.1
   KEGG R00235; MetaNetX MNXR95413

2. ATP:acetate adenylyltransferase, EC 6.2.1.1
   ATP + Acetate -> PPi + Acetyl adenylate  (cytosol)
   Genes: WP_089178557.1 or WP_089178721.1 or WP_089179623.1
   KEGG R00316; MetaNetX MNXR105307

3. acetyl adenylate:CoA acetyltransferase, EC 6.2.1.1
   CoA + Acetyl adenylate -> H+ + AMP + Acetyl-CoA  (cytosol)
   Genes: WP_089178557.1 or WP_089178721.1 or WP_089179623.1
   KEGG R00236; MetaNetX MNXR105304

Genes: WP_089178557.1, WP_089178721.1, WP_089179623.1